One subsystem of AGORA2 Enterococcus faecalis SF6375, a genome-scale metabolic model of Enterococcus faecalis SF6375, version 2.01: 3 reactions and 5 genes.

reaction | equation | compartment | EC | gene rule | PMID
Acetyl Coenzyme A Carboxylase | Acetyl-CoA + ATP + Bicarbonate => ADP + H+ + Malonyl-CoA + phosphate | cytosol | 6.4.1.2 | WM1_RS04645 | -
Malonyl Coenzyme A-Acp Transacylase | acyl carrier protein + Malonyl-CoA <=> CoA + Malonyl-[acyl-carrier protein] | cytosol | 2.3.1.85 | WM1_RS16105 | -
Acetyl Coenzyme A Acp Transacylase | acyl carrier protein + Acetyl-CoA <=> Acetyl-ACP + CoA | cytosol | 2.3.1.38 | WM1_RS16120 and (WM1_RS16095 or WM1_RS17225) | -

Subsystem: Fatty acid oxidation